One subsystem of KBase model GCF_000318015.1, a genome-scale metabolic model of Bordetella bronchiseptica 253: 58 reactions and 70 genes.
The model file names no subsystems; reactions are grouped by the subsystem or pathway that their identifiers have in BiGG, VMH, KEGG or MetaCyc, so a group may be only a fragment of its pathway.

- H+ [extracellular space] + Fumarate [extracellular space] <-> H+ [cytosol] + Fumarate [cytosol]. Transport of dicarboxylates, extracellular (EC 2.A.56.-.-), encoded by BN112_2231 and BN112_2388 and BN112_0834 and BN112_0469 and BN112_1944 and BN112_4449 and BN112_1879 and BN112_4335 and BN112_2716 and BN112_0134 and BN112_1770 and BN112_2902.
- Succinate [extracellular space] + H+ [extracellular space] <-> Succinate [cytosol] + H+ [cytosol]. Transport of succinate, extracellular (EC 2.A.56.-.-), encoded by BN112_2231 and BN112_2388 and BN112_0834 and BN112_0469 and BN112_4449 and BN112_1944 and BN112_1879 and BN112_4335 and BN112_2716 and BN112_0134 and BN112_1770 and BN112_2902.
- H2O [cytosol] + ATP [cytosol] + L-methionine R-oxide [extracellular space] -> ADP [cytosol] + Phosphate [cytosol] + H+ [cytosol] + L-methionine R-oxide [cytosol]. L-methionine R-oxide transport via ABC system, encoded by BN112_4246 and BN112_0698 and BN112_3018 and BN112_3903 and BN112_4245.
- H2O [cytosol] + ATP [cytosol] + Pb [cytosol] -> ADP [cytosol] + Phosphate [cytosol] + H+ [cytosol] + Pb [extracellular space]. Lead (Pb+2) ABC transporter, encoded by BN112_2277 and BN112_0321.
- H2O [cytosol] + ATP [cytosol] + L-alanylglycine [extracellular space] -> ADP [cytosol] + Phosphate [cytosol] + H+ [cytosol] + L-alanylglycine [cytosol]. oligopeptide-transporting ATPase (EC 3.6.3.23, 3.A.1.5.-), encoded by BN112_3091 or BN112_1633 or (BN112_3827 and BN112_4378 and BN112_3090) or BN112_3087 or (BN112_2987 and BN112_1631).
- H2O [cytosol] + ATP [cytosol] + ala-L-Thr-L [extracellular space] -> ADP [cytosol] + Phosphate [cytosol] + H+ [cytosol] + ala-L-Thr-L [cytosol]. Dipeptide transport via ABC system (ala-thr) (EC 3.A.1.5.-), encoded by BN112_3091 or BN112_1633 or (BN112_3827 and BN112_4378 and BN112_3090) or BN112_3087 or (BN112_2987 and BN112_1631).
- PPi [cytosol] + H+ [cytosol] -> PPi [extracellular space] + H+ [extracellular space]. phosphate ABC transporter permease protein, encoded by BN112_2064.
- H2O [cytosol] + ATP [cytosol] + ala-L-glu-L [extracellular space] -> ADP [cytosol] + Phosphate [cytosol] + H+ [cytosol] + ala-L-glu-L [cytosol]. Dipeptide transport via ABC system (ala-glu) (EC 3.A.1.5.-), encoded by BN112_3091 or BN112_1633 or (BN112_3827 and BN112_4378 and BN112_3090) or BN112_3087 or (BN112_2987 and BN112_1631).
- Phosphoenolpyruvate [cytosol] + Salicin [extracellular space] <-> Pyruvate [cytosol] + Salicin-6P [cytosol]. salicin transport via PEP:Pyr PTS, encoded by BN112_1362.
- H2O [cytosol] + ATP [cytosol] + Cys-Gly [extracellular space] -> ADP [cytosol] + Phosphate [cytosol] + H+ [cytosol] + Cys-Gly [cytosol]. oligopeptide-transporting ATPase (EC 3.6.3.23, 3.A.1.5.-), encoded by BN112_3091 or BN112_1633 or (BN112_3827 and BN112_4378 and BN112_3090) or BN112_3087 or (BN112_2987 and BN112_1631).
- NH3 [extracellular space] <-> NH3 [cytosol]. Ammonia transport via diffusion, encoded by BN112_1483.
- H2O [cytosol] + ATP [cytosol] + hexanesulfonate [extracellular space] -> ADP [cytosol] + Phosphate [cytosol] + H+ [cytosol] + hexanesulfonate [cytosol]. hexanesulfonate transport via ABC system, encoded by BN112_2377 and BN112_2015.
- H2O [cytosol] + ATP [cytosol] + Gly-Met [extracellular space] -> ADP [cytosol] + Phosphate [cytosol] + H+ [cytosol] + Gly-Met [cytosol]. oligopeptide-transporting ATPase (EC 3.6.3.23, 3.A.1.5.-), encoded by BN112_3091 or BN112_1633 or (BN112_3827 and BN112_4378 and BN112_3090) or BN112_3087 or (BN112_2987 and BN112_1631).
- 0.5 O2 [cytosol] + 2.5 H+ [cytosol] + Ubiquinol-8 [cytosol] -> H2O [cytosol] + 2.5 H+ [extracellular space] + Ubiquinone-8 [cytosol]. cytochrome oxidase bo3 (ubiquinol-8: 2.5 protons), encoded by (BN112_2149 and BN112_2176) or (BN112_2174 and BN112_2151) or (BN112_2173 and BN112_2152) or (BN112_2175 and BN112_2150) or (BN112_3924 and BN112_3925 and BN112_4391 and BN112_4392 and BN112_2221 and BN112_2220) or BN112_4734 or (BN112_3560 and BN112_3559) or (BN112_3928 and BN112_3927).
- H+ [extracellular space] + Palmitate [extracellular space] <-> H+ [cytosol] + Palmitate [cytosol]. Hexadecanoate transport via proton symport, encoded by BN112_1722.
- H2O [cytosol] + ATP [cytosol] + ala-L-asp-L [extracellular space] -> ADP [cytosol] + Phosphate [cytosol] + H+ [cytosol] + ala-L-asp-L [cytosol]. oligopeptide-transporting ATPase (EC 3.6.3.23, 3.A.1.5.-), encoded by BN112_3091 or BN112_1633 or (BN112_3827 and BN112_4378 and BN112_3090) or BN112_3087 or (BN112_2987 and BN112_1631).
- H2O [cytosol] + ATP [cytosol] + Gly-Phe [extracellular space] -> ADP [cytosol] + Phosphate [cytosol] + H+ [cytosol] + Gly-Phe [cytosol]. Gly-Phe ABC transporters (EC 3.A.1.5.-), encoded by BN112_3091 or BN112_1633 or (BN112_3827 and BN112_4378 and BN112_3090) or BN112_3087 or (BN112_2987 and BN112_1631).
- H2O [cytosol] + ATP [cytosol] + Gly-Cys [extracellular space] -> ADP [cytosol] + Phosphate [cytosol] + H+ [cytosol] + Gly-Cys [cytosol]. Gly-Cys ABC transporters (EC 3.A.1.5.-), encoded by BN112_3091 or BN112_1633 or (BN112_3827 and BN112_4378 and BN112_3090) or BN112_3087 or (BN112_2987 and BN112_1631).
- H2O [cytosol] + ATP [cytosol] + Gly-Gln [extracellular space] -> ADP [cytosol] + Phosphate [cytosol] + H+ [cytosol] + Gly-Gln [cytosol]. oligopeptide-transporting ATPase (EC 3.6.3.23, 3.A.1.5.-), encoded by BN112_3091 or BN112_1633 or (BN112_3827 and BN112_4378 and BN112_3090) or BN112_3087 or (BN112_2987 and BN112_1631).
- H2O [cytosol] + ATP [cytosol] + 2 Citrate [extracellular space] + fe3 [extracellular space] -> ADP [cytosol] + Phosphate [cytosol] + H+ [cytosol] + 2 Citrate [cytosol] + fe3 [cytosol]. iron (III) dicitrate transport via ABC system, encoded by BN112_4175.
- H2O [cytosol] + ATP [cytosol] + Vitamin B12r [extracellular space] -> ADP [cytosol] + Phosphate [cytosol] + H+ [cytosol] + Vitamin B12r [cytosol]. ATP phosphohydrolase (vitamin B12-importing) (EC 3.6.3.33), encoded by BN112_3964.
- Arsenate [cytosol] -> Arsenate [extracellular space]. Arsenate transporter, encoded by BN112_2263.
- Phosphate [cytosol] + H+ [cytosol] -> Phosphate [extracellular space] + H+ [extracellular space]. Inorganic phosphate transporter (EC 2.A.20.-.-), encoded by BN112_2064.
- Zn2+ [cytosol] + H+ [extracellular space] + K+ [extracellular space] <-> Zn2+ [extracellular space] + H+ [cytosol] + K+ [cytosol]. ZN2t4, encoded by BN112_3390.
- H2O [cytosol] + ATP [cytosol] + Gly-Tyr [extracellular space] -> ADP [cytosol] + Phosphate [cytosol] + H+ [cytosol] + Gly-Tyr [cytosol]. Gly-Try ABC transporters (EC 3.A.1.5.-), encoded by BN112_3091 or BN112_1633 or (BN112_3827 and BN112_4378 and BN112_3090) or BN112_3087 or (BN112_2987 and BN112_1631).
- H+ [cytosol] + Na+ [extracellular space] <-> H+ [extracellular space] + Na+ [cytosol]. Proton sodium antiport, encoded by BN112_3200.
- H+ [extracellular space] + Myristic acid [extracellular space] <-> H+ [cytosol] + Myristic acid [cytosol]. Tetradecanoate transport via proton symport, encoded by BN112_1722.
- Co2+ [cytosol] <-> Co2+ [extracellular space]. cobalt transport in/out via permease (no H+), encoded by BN112_1704.
- H2O [cytosol] + ATP [cytosol] + L-Methionine S-oxide [extracellular space] -> ADP [cytosol] + Phosphate [cytosol] + H+ [cytosol] + L-Methionine S-oxide [cytosol]. L-methionine S-oxide transport via ABC system, encoded by BN112_4246 and BN112_0698 and BN112_3018 and BN112_3903 and BN112_4245.
- Cl- [cytosol] <-> Cl- [extracellular space]. chlorideion transport out via diffusion, encoded by BN112_1503.
- H2O [cytosol] + ATP [cytosol] + Ala-Leu [extracellular space] -> ADP [cytosol] + Phosphate [cytosol] + H+ [cytosol] + Ala-Leu [cytosol]. oligopeptide-transporting ATPase (EC 3.6.3.23, 3.A.1.5.-), encoded by BN112_3091 or BN112_1633 or (BN112_3827 and BN112_4378 and BN112_3090) or BN112_3087 or (BN112_2987 and BN112_1631).
- H2O [cytosol] + ATP [cytosol] + Nitrate [extracellular space] -> ADP [cytosol] + Phosphate [cytosol] + H+ [cytosol] + Nitrate [cytosol]. nitrate-transporting ATPase (EC 3.6.3.26, 7.3.2.e), encoded by BN112_2375.
- H+ [extracellular space] + K+ [extracellular space] + Cd2+ [cytosol] <-> H+ [cytosol] + K+ [cytosol] + Cd2+ [extracellular space]. cadminum transport out via antiport, encoded by BN112_3390.
- H2O [cytosol] + ATP [cytosol] + L-Cysteate [extracellular space] -> ADP [cytosol] + Phosphate [cytosol] + H+ [cytosol] + L-Cysteate [cytosol]. cysteate transport via ABC system, encoded by BN112_2377 and BN112_2015.
- H2O [cytosol] + ATP [cytosol] + gly-asp-L [extracellular space] -> ADP [cytosol] + Phosphate [cytosol] + H+ [cytosol] + gly-asp-L [cytosol]. oligopeptide-transporting ATPase (EC 3.6.3.23), encoded by BN112_3091 or BN112_1633 or (BN112_3827 and BN112_4378 and BN112_3090) or BN112_3087 or (BN112_2987 and BN112_1631).
- H2O [cytosol] + ATP [cytosol] + Fe(III)dicitrate [extracellular space] -> ADP [cytosol] + Phosphate [cytosol] + H+ [cytosol] + Fe(III)dicitrate [cytosol]. Fe(III)dicitrate-ABC transport (EC 3.6.3.34, 7.2.2.r), encoded by BN112_4175.
- H2O [cytosol] + ATP [cytosol] + MOPS [extracellular space] -> ADP [cytosol] + Phosphate [cytosol] + H+ [cytosol] + MOPS [cytosol]. MOPS transport via ABC system, encoded by BN112_2377 and BN112_2015.
- H+ [extracellular space] + HYXN [extracellular space] <-> H+ [cytosol] + HYXN [cytosol]. Hypoxanthine ion-coupled transport, encoded by BN112_0825.
- H2O [cytosol] + ATP [cytosol] + gly-pro-L [extracellular space] -> ADP [cytosol] + Phosphate [cytosol] + H+ [cytosol] + gly-pro-L [cytosol]. Dipeptide transport via ABC system (gly-pro-L) (EC 3.A.1.5.-), encoded by BN112_3091 or BN112_1633 or (BN112_3827 and BN112_4378 and BN112_3090) or BN112_3087 or (BN112_2987 and BN112_1631).
- Sulfate [extracellular space] + H+ [extracellular space] <-> Sulfate [cytosol] + H+ [cytosol]. sulfate transport in via proton symport (EC 2.A.53.-.-), encoded by BN112_0227.
- 0.5 O2 [cytosol] + 6 H+ [cytosol] + 2 Cytochrome c2+ [cytosol] <-> H2O [cytosol] + 4 H+ [extracellular space] + 2 Cytochrome c3+ [cytosol]. cytochrome-c oxidase (H+/e- = 2) (EC 1.9.3.1), encoded by BN112_3749 and BN112_3600 and BN112_3599 and BN112_3603.
- H2O [cytosol] + ATP [cytosol] + Gly-Leu [extracellular space] -> ADP [cytosol] + Phosphate [cytosol] + H+ [cytosol] + Gly-Leu [cytosol]. Gly-Leu ABC transporters (EC 3.A.1.5.-), encoded by BN112_3091 or BN112_1633 or (BN112_3827 and BN112_4378 and BN112_3090) or BN112_3087 or (BN112_2987 and BN112_1631).
- H2O [cytosol] + ATP [cytosol] + BIOT [extracellular space] -> ADP [cytosol] + Phosphate [cytosol] + H+ [cytosol] + BIOT [cytosol]. Biotin ABC transporter, encoded by BN112_4618.
- O2 [extracellular space] <-> O2 [cytosol]. O2 transport via diffusion, no gene assigned.
- H2O [cytosol] + ATP [cytosol] + Vitamin B12 [extracellular space] -> ADP [cytosol] + Phosphate [cytosol] + H+ [cytosol] + Vitamin B12 [cytosol]. Vitamin ABC transport, encoded by BN112_3964.
- H+ [extracellular space] + Choline [extracellular space] <-> H+ [cytosol] + Choline [cytosol]. choline transport via proton symport, encoded by BN112_4565 and BN112_4541.
- H2O [cytosol] + ATP [cytosol] + gly-glu-L [extracellular space] -> ADP [cytosol] + Phosphate [cytosol] + H+ [cytosol] + gly-glu-L [cytosol]. Dipeptide transport via ABC system (gly-glu), encoded by BN112_3091 or BN112_1633 or (BN112_3827 and BN112_4378 and BN112_3090) or BN112_3087 or (BN112_2987 and BN112_1631).
- H2O [cytosol] + ATP [cytosol] + Ala-Gln [extracellular space] -> ADP [cytosol] + Phosphate [cytosol] + H+ [cytosol] + Ala-Gln [cytosol]. oligopeptide-transporting ATPase (EC 3.6.3.23, 3.A.1.5.-), encoded by BN112_3091 or BN112_1633 or (BN112_3827 and BN112_4378 and BN112_3090) or BN112_3087 or (BN112_2987 and BN112_1631).
- H2O [cytosol] + ATP [cytosol] + met-L-ala-L [extracellular space] -> ADP [cytosol] + Phosphate [cytosol] + H+ [cytosol] + met-L-ala-L [cytosol]. Dipeptide transport via ABC system (met-ala) (EC 3.A.1.5.-), encoded by BN112_3091 or BN112_1633 or (BN112_3827 and BN112_4378 and BN112_3090) or BN112_3087 or (BN112_2987 and BN112_1631).
- H2O [cytosol] + ATP [cytosol] + gly-asn-L [extracellular space] -> ADP [cytosol] + Phosphate [cytosol] + H+ [cytosol] + gly-asn-L [cytosol]. Dipeptide transport via ABC system (gly-asn) (EC 3.A.1.5.-), encoded by BN112_3091 or BN112_1633 or (BN112_3827 and BN112_4378 and BN112_3090) or BN112_3087 or (BN112_2987 and BN112_1631).
- H+ [extracellular space] + ocdca [extracellular space] <-> H+ [cytosol] + ocdca [cytosol]. Octadecanoate transport via proton symport, encoded by BN112_1722.
- H2O [cytosol] + ATP [cytosol] + Ala-His [extracellular space] -> ADP [cytosol] + Phosphate [cytosol] + H+ [cytosol] + Ala-His [cytosol]. oligopeptide-transporting ATPase (EC 3.6.3.23, 3.A.1.5.-), encoded by BN112_3091 or BN112_1633 or (BN112_3827 and BN112_4378 and BN112_3090) or BN112_3087 or (BN112_2987 and BN112_1631).
- CO2 [extracellular space] <-> CO2 [cytosol]. CO2 transporter via diffusion, no gene assigned.
- 4-Hydroxy-benzylalcohol [cytosol] -> 4-Hydroxy-benzylalcohol [extracellular space]. transport of 4-hydroxybenzyl alcohol [extraorganism-cytosol](passive), no gene assigned.
- H2O [cytosol] + ATP [cytosol] + Cu2+ [extracellular space] -> ADP [cytosol] + Phosphate [cytosol] + Cu2+ [cytosol] + H+ [cytosol]. Copper transport via ABC system, encoded by BN112_1134 and BN112_0321 and BN112_2277.
- H2O [cytosol] + ATP [cytosol] + Cu2+ [cytosol] -> ADP [cytosol] + Phosphate [cytosol] + Cu2+ [extracellular space] + H+ [cytosol]. Copper-transporting ATPase (EC 3.6.3.-, 3.6.3.4, 3.A.3.-.-), encoded by BN112_1134 and BN112_0321 and BN112_2277.
- H2O [cytosol] + ATP [cytosol] + Mg [extracellular space] -> ADP [cytosol] + Phosphate [cytosol] + H+ [cytosol] + Mg [cytosol]. Mg2+-importing ATPase (EC 3.6.3.2, 7.2.2.m), no gene assigned.
- Mg [cytosol] <-> Mg [extracellular space]. magnesium transport in/out via permease (no H+) (EC 1.A.35.-.-), encoded by BN112_1704.

Subsystem: Transport